Starch and sucrose metabolism in Anaerostipes sp. 992a
Subsystem of 1261637.0 (lanl/friendlyNets), a genome-scale metabolic model of Anaerostipes sp. 992a. It holds 8 reactions and 8 genes.
The model file names no subsystems; reactions are grouped by the subsystem or pathway that their identifiers have in BiGG, VMH, KEGG or MetaCyc, so a group may be only a fragment of its pathway.

1. ATP:alpha-D-glucose-1-phosphate adenylyltransferase (rxn00695_c0), EC 2.7.7.27
   ATP + Glucose-1-phosphate → ADPglucose + PPi  (cytosol)
   Genes: WP_075671972.1 or WP_075671970.1

2. Maltose:phosphate 1-beta-D-glucosyltransferase (rxn01132_c0), EC 2.4.1.8
   Phosphate + Maltose ⇌ beta-D-Glucose 1-phosphate + D-Glucose  (cytosol)
   Genes: WP_075670790.1

3. Amylomaltase (maltotetraose) (rxn08127_c0), EC 2.4.1.25, 2.4.1.8, 3.2.1.20
   Maltose + Maltotetraose ⇌ D-Glucose + Maltopentaose  (cytosol)
   Genes: WP_075669263.1 or WP_075671277.1

4. Amylomaltase (maltopentaose) (rxn08128_c0), EC 2.4.1.25, 2.4.1.8, 3.2.1.20
   Maltose + Maltopentaose ⇌ Maltohexaose + D-Glucose  (cytosol)
   Genes: WP_075669263.1 or WP_075671277.1

5. alpha,alpha-Trehalose-6-phosphate phosphoglucohydrolase (rxn00606_c0), EC 3.2.1.122, 3.2.1.93
   Trehalose 6-phosphate + H2O ⇌ D-glucose-6-phosphate + D-Glucose  (cytosol)
   Genes: WP_075670901.1

6. Amylomaltase (maltotriose) (rxn08126_c0), EC 2.4.1.25, 2.4.1.8, 3.2.1.20
   Amylotriose + Maltose ⇌ D-Glucose + Maltotetraose  (cytosol)
   Genes: WP_075669263.1 or WP_075671277.1

7. Sucrose 6-phosphate fructohydrolase (rxn02760_c0), EC 3.2.1.26
   H2O + 6-Phosphosucrose ⇌ D-glucose-6-phosphate + D-Fructose  (cytosol)
   Genes: WP_075669176.1

8. beta-D-Glucose 1-phosphate 1,6-phosphomutase (rxn01967_c0), EC 5.4.2.6
   beta-D-Glucose 1-phosphate ⇌ beta-D-Glucose 6-phosphate  (cytosol)
   Genes: WP_075669821.1

Genes: WP_075669263.1, WP_075671277.1, WP_075671972.1, WP_075671970.1, WP_075670790.1, WP_075669821.1, WP_075670901.1, WP_075669176.1